# Viral life cycle - HIV-1 - Serratia sp. HRI
KEGG pathway serh03250
Organism: Serratia sp. HRI (Prokaryotes > Bacteria > Enterobacteria > Serratia)
Genes are placed on KEGG's reference pathway by orthology. The organism may not use every step.
Only part of this genome's gene assignments is listed here.
Class: Genetic Information Processing > Information processing in viruses

Genes
* ppiA (GF111_14555): (GenBank) peptidylprolyl isomerase A [K03767; EC 5.2.1.8]
